5-aminoimidazole ribonucleotide biosynthesis II in an organism or community that the file does not name
Subsystem of BPE_RA9 (Devlin-Moyer/macaw), a genome-scale metabolic model of an organism or community that the file does not name. It holds 5 reactions and 5 genes.

1. phosphoribosylaminemdashglycine ligase;phosphoribosylglycinamidine synthetase;phosphoribosylglycinamide ligase (GLYRIBONUCSYN-RXN), EC 6.3.4.13
   5-phospho-beta-D-ribosylamine + ATP + glycine → N1-(5-phospho-beta-D-ribosyl)glycinamide + ADP + H+ + phosphate  (system)
   Genes: BP2309

2. phosphoribosylglycinamide formyltransferase (GARTRANSFORMYL2-RXN)
   N1-(5-phospho-beta-D-ribosyl)glycinamide + ATP + formate → N2-formyl-N1-(5-phospho-beta-D-ribosyl)glycinamide + ADP + H+ + phosphate  (system)
   Genes: BP0702

3. phosphoribosylformylglycinamidine synthase;phosphoribosylformylglycinamide synthetase;phosphoribosylformylglycinamidine synthetase (FGAMSYN-RXN), EC 6.3.5.3
   N2-formyl-N1-(5-phospho-beta-D-ribosyl)glycinamide + ATP + L-glutamine + H2O → 2-(formamido)-N1-(5-phospho-beta-D-ribosyl)acetamidine + ADP + L-glutamate + H+ + phosphate  (system)
   Genes: BP2668

4. phosphoribosylformylglycinamide cyclo-ligase;phosphoribosylaminoimidazole synthetase;phosphoribosylformylglycinamidine cyclo-ligase (AIRS-RXN), EC 6.3.3.1
   2-(formamido)-N1-(5-phospho-beta-D-ribosyl)acetamidine + ATP → 5-amino-1-(5-phospho-beta-D-ribosyl)imidazole + ADP + H+ + phosphate  (system)
   Genes: BP0242

5. phosphoribosylpyrophosphate amidotransferase;amidophosphoribosyltransferase (PRPPAMIDOTRANS-RXN), EC 2.4.2.14
   5-phospho-beta-D-ribosylamine + L-glutamate + diphosphate ⇌ L-glutamine + 5-phospho-alpha-D-ribose 1-diphosphate + H2O  (system)
   Genes: BP1415